Pathway: One carbon pool by folate - Chlamydia trachomatis F/SW4
KEGG pathway cfs00670
Organism: Chlamydia trachomatis F/SW4 (Prokaryotes > Bacteria > Chlamydiota > Chlamydia)
The steps and any description are KEGG's general ones. This genome's genes are matched to them by orthology.
Class: Metabolism > Metabolism of cofactors and vitamins

C1-unit interconversion, prokaryotes (module M00140, partly present)
1. Tetrahydrofolate <=> 5,10-Methylenetetrahydrofolate. 5,10-Methylenetetrahydrofolate + Glycine + H2O <=> Tetrahydrofolate + L-Serine (R00945, EC 2.1.2.1). Catalysed by glycine hydroxymethyltransferase: glyA (FSW4_4401).
2. 5,10-Methylenetetrahydrofolate <=> 5,10-Methenyltetrahydrofolate. 5,10-Methylenetetrahydrofolate + NADP+ <=> 5,10-Methenyltetrahydrofolate + NADPH (R01220, EC 1.5.1.5). Catalysed by methylenetetrahydrofolate dehydrogenase (NADP+) / methenyltetrahydrofolate cyclohydrolase: folD (FSW4_0791).
3. 5,10-Methenyltetrahydrofolate <=> 10-Formyltetrahydrofolate. 5,10-Methenyltetrahydrofolate + H2O <=> 10-Formyltetrahydrofolate + H+ (R01655, EC 3.5.4.9). Catalysed by methylenetetrahydrofolate dehydrogenase (NADP+) / methenyltetrahydrofolate cyclohydrolase: folD.
4. 10-Formyltetrahydrofolate <=> Tetrahydrofolate. Reaction R00943. No gene is listed for this step.

Further reactions
Dihydrofolate <=> Tetrahydrofolate. Tetrahydrofolate + NAD+ <=> Dihydrofolate + NADH + H+ (R00936, EC 1.5.1.3). Catalysed by dihydrofolate reductase: folA (FSW4_6231).
Dihydrofolate <=> Tetrahydrofolate. Tetrahydrofolate + NADP+ <=> Dihydrofolate + NADPH + H+ (R00939, EC 1.5.1.3). Catalysed by dihydrofolate reductase: folA.
Folinic acid => 5,10-Methenyltetrahydrofolate. ATP + Folinic acid + H+ <=> ADP + Orthophosphate + 5,10-Methenyltetrahydrofolate (R02301, EC 6.3.3.2). Catalysed by 5-formyltetrahydrofolate cyclo-ligase: FSW4_6601.
10-Formyltetrahydrofolate => Tetrahydrofolate. L-Methionyl-tRNA + 10-Formyltetrahydrofolate <=> Tetrahydrofolate + N-Formylmethionyl-tRNA (R03940, EC 2.1.2.9). Catalysed by methionyl-tRNA formyltransferase: fmt (FSW4_5401).
Folate => Tetrahydrofolate. Tetrahydrofolate + 2 NAD+ <=> Folate + 2 NADH + 2 H+ (R00937, EC 1.5.1.3). Catalysed by dihydrofolate reductase: folA.
Folate => Tetrahydrofolate. Tetrahydrofolate + 2 NADP+ <=> Folate + 2 NADPH + 2 H+ (R00940, EC 1.5.1.3). Catalysed by dihydrofolate reductase: folA.
Folate <=> Dihydrofolate. Dihydrofolate + NAD+ <=> Folate + NADH + H+ (R02235, EC 1.5.1.3). Catalysed by dihydrofolate reductase: folA.
Folate <=> Dihydrofolate. Dihydrofolate + NADP+ <=> Folate + NADPH + H+ (R02236, EC 1.5.1.3). Catalysed by dihydrofolate reductase: folA.
